One subsystem of KBase model GCF_000006745.1, a genome-scale metabolic model of Vibrio cholerae O1 biovar El Tor str. N16961: 13 reactions and 29 genes.
The model file names no subsystems; reactions are grouped by the subsystem or pathway that their identifiers have in BiGG, VMH, KEGG or MetaCyc, so a group may be only a fragment of its pathway.

1. hydrogenase (ubiquinone-8: 2 protons), EC 1.18.99.1
   2 H+ [cytosol] + H2 [cytosol] + Ubiquinone-8 [cytosol] → 2 H+ [extracellular space] + Ubiquinol-8 [cytosol]
   Genes: VC1844 and VCA0872 and VC1571

2. succinate dehyrdogenase
   FADH2 + Ubiquinone-8 → FAD + H+ + Ubiquinol-8  (cytosol)
   Genes: (VC2088 and VC2657 and VC2656 and VC2089) or VC2091 or VC2090

3. quinone reductase, EC 1.6.5.2, 1.6.5.3
   NADH + H+ + 2-Demethylmenaquinone 8 → NAD + 2-Demethylmenaquinol 8  (cytosol)
   Genes: VC1890 or VC1581

4. NAD(P) transhydrogenase, EC 1.6.1.1
   NADH [cytosol] + NADP [cytosol] + 2 H+ [extracellular space] ⇌ NAD [cytosol] + NADPH [cytosol] + 2 H+ [cytosol]
   Genes: (VCA0564 and VCA0563) or VC0151

5. lactate oxidation, EC 1.1.2.3
   L-Lactate + Ubiquinone-8 → Pyruvate + Ubiquinol-8  (cytosol)
   Genes: VCA0984

6. Trimethylamine N-oxide reductase (demethylmenaquinol 8)
   H+ [cytosol] + (CH3)3NO [cytosol] + 2-Demethylmenaquinol 8 [extracellular space] ⇌ H2O [cytosol] + (CH3)3N [cytosol] + 2-Demethylmenaquinone 8 [extracellular space]
   Genes: VC1693 or VC1692 or VC1951

7. Trimethylamine N-oxide reductase (menaquinol 8)
   H+ [cytosol] + (CH3)3NO [cytosol] + Menaquinol 8 [extracellular space] ⇌ H2O [cytosol] + (CH3)3N [cytosol] + Menaquinone 8 [extracellular space]
   Genes: VC1693 or VC1692 or VC1951

8. Nitrate reductase (Ubiquinol-8), EC 1.7.99.4
   2 H+ [cytosol] + Nitrate [cytosol] + Ubiquinol-8 [cytosol] → H2O [cytosol] + 2 H+ [extracellular space] + Nitrite [cytosol] + Ubiquinone-8 [cytosol]
   Genes: VCA0678 or (VCA0679 and VCA0680)

9. Nitrate reductase (Menaquinol-8)
   2 H+ [cytosol] + Nitrate [cytosol] + Menaquinol 8 [cytosol] ⇌ H2O [cytosol] + 2 H+ [extracellular space] + Nitrite [cytosol] + Menaquinone 8 [cytosol]
   Genes: VCA0678

10. NADH dehydrogenase (menaquinone-8 & 0 protons), EC 1.6.5.3
   NADH + H+ + Menaquinone 8 → NAD + Menaquinol 8  (cytosol)
   Genes: VC1890 or VC1581

11. cytochrome oxidase bd (menaquinol-8: 2 protons)
   0.5 O2 [cytosol] + 2 H+ [cytosol] + Menaquinol 8 [cytosol] → H2O [cytosol] + 2 H+ [extracellular space] + Menaquinone 8 [cytosol]
   Genes: VC0574 or (VC1571 and VCA0872 and VC1844) or VC0573 or (VC1843 and VC1570 and VCA0873) or VC2091

12. glycerol-3-phosphate dehydrogenase (menaquinone-8), EC 1.1.99.5
   Glycerol-3-phosphate + Menaquinone 8 → Glycerone-phosphate + Menaquinol 8  (cytosol)
   Genes: VCA0657 or (VCA0748 and VCA0747)

13. L-Lactate dehydrogenase (menaquinone), EC 1.1.2.3
   L-Lactate + Menaquinone 8 → Pyruvate + Menaquinol 8  (cytosol)
   Genes: VCA0984

Genes: VC1844, VCA0872, VC1571, VC2088, VC2657, VC2656, VC2089, VC2091, VC2090, VC1890, VC1581, VCA0564, VCA0563, VC0151, VCA0984, VCA0657, VCA0748, VCA0747, VCA0678, VC1693, VC1692, VC1951, VCA0679, VCA0680, VC0574, VC0573, VC1843, VC1570, VCA0873

Subsystem: Oxidative Phosphorylation